Cholesterol metabolism in Haemophilus influenzae 7P49H1
Subsystem of AGORA2 Haemophilus influenzae 7P49H1, a genome-scale metabolic model of Haemophilus influenzae 7P49H1, version 2.01. It holds 4 reactions and 3 genes.
Reactions are grouped by the subsystem they have in other AGORA2 strains.

reaction | equation | compartment | EC | gene rule | PMID
Dimethylallyltranstransferase | Dimethylallyl diphosphate + Isopentenyl diphosphate -> Geranyl diphosphate + Diphosphate | cytoplasm | 2.5.1.1 | CGSHI7P49H1_RS04095 and unknown gene and CGSHI7P49H1_RS07890 and unknown gene | -
Geranyltranstransferase | Geranyl diphosphate + Isopentenyl diphosphate -> Farnesyl diphosphate + Diphosphate | cytoplasm | 2.5.1.10 | unknown gene and CGSHI7P49H1_RS07890 and CGSHI7P49H1_RS04095 and unknown gene | -
Farnesyltranstransferase | Farnesyl diphosphate + Isopentenyl diphosphate -> 2-trans,6-trans,10-trans-geranylgeranyl diphosphate(3-) + Diphosphate | cytoplasm | 2.5.1.29 | CGSHI7P49H1_RS07890 | -
Farnesyltranstransferase (Trans, Trans, Cis-Geranylgeranyl Diphosphate-Generating) | Farnesyl diphosphate + Isopentenyl diphosphate -> Diphosphate + trans,trans,cis-Geranylgeranyl diphosphate | cytoplasm | 2.5.1.- | CGSHI7P49H1_RS07700 | -